One subsystem of Model Exported from COBRA Toolbox (ashi198/GSMM_internship), a genome-scale metabolic model of an organism or community that the file does not name: 3 reactions and 4 genes.

1. (-)-trans-Carveol:NADP+ oxidoreductase
   NADP+ + (-)-trans-Carveol <-> NADPH + H+ + (-)-Carvone  (unknownCompartment1)
   Genes: WP_029223568.1
   Note: Included by getKEGGModelForOrganism (using HMMs)

2. (+)-trans-carveol: NAD+ oxidoreductase
   NAD+ + (+)-trans-Carveol <-> NADH + H+ + (+)-(S)-Carvone  (unknownCompartment1)
   Genes: WP_029223568.1
   Note: Included by getKEGGModelForOrganism (using HMMs)

3. Aldehyde:NAD+ oxidoreductase
   H2O + NAD+ + Perillyl aldehyde -> NADH + H+ + Perillic acid  (unknownCompartment1)
   Genes: WP_102296976.1 or WP_102298609.1 or WP_102300153.1
   Note: Included by getKEGGModelForOrganism (using HMMs)

Genes: WP_029223568.1, WP_102296976.1, WP_102298609.1, WP_102300153.1

Subsystem: Limonene and pinene degradation